One subsystem of mbry_add_from_modelseeddrf_1 (xinlia/BuildGEM), a genome-scale metabolic model of an organism or community that the file does not name: 15 reactions and 14 genes.
The model file names no subsystems; reactions are grouped by the subsystem or pathway that their identifiers have in BiGG, VMH, KEGG or MetaCyc, so a group may be only a fragment of its pathway.

1. ATP:D-ribose 5-phosphotransferase, EC 2.7.1.15
   ATP + D-Ribose → ADP + H+ + ribose-5-phosphate  (cytosol)
   Genes: B1812_RS12740

2. D-ribose-5-phosphate aldose-ketose-isomerase, EC 5.3.1.6
   ribose-5-phosphate ⇌ D-Ribulose5-phosphate  (cytosol)
   Genes: B1812_RS13895

3. D-Ribulose-5-phosphate 3-epimerase, EC 5.1.3.1
   D-Ribulose5-phosphate ⇌ D-Xylulose5-phosphate  (cytosol)
   Genes: B1812_RS08840

4. D-Xylulose 5-phosphate D-glyceraldehyde-3-phosphate-lyase (adding phosphate; acetyl-phosphate-forming), EC 4.1.2.22, 4.1.2.9
   Phosphate + D-Xylulose5-phosphate → H2O + Glyceraldehyde3-phosphate + Acetylphosphate  (cytosol)
   Genes: B1812_RS17985

5. sedoheptulose-7-phosphate:D-glyceraldehyde-3-phosphate glyceronetransferase, EC 2.2.1.2
   Glyceraldehyde3-phosphate + Sedoheptulose7-phosphate ⇌ D-fructose-6-phosphate + D-Erythrose4-phosphate  (cytosol)
   Genes: B1812_RS07685

6. beta-D-Fructose 6-phosphate:D-glyceraldehyde-3-phosphate glycolaldehyde transferase, EC 2.2.1.1
   Glyceraldehyde3-phosphate + 6-O-phosphonato-beta-D-fructofuranose ⇌ D-Xylulose5-phosphate + D-Erythrose4-phosphate  (cytosol)

7. Sedoheptulose-7-phosphate:D-glyceraldehyde-3-phosphate glycolaldehyde transferase, EC 2.2.1.1
   Glyceraldehyde3-phosphate + Sedoheptulose7-phosphate ⇌ ribose-5-phosphate + D-Xylulose5-phosphate  (cytosol)
   Genes: (B1812_RS07690 and B1812_RS02720) or B1812_RS21315 or B1812_RS21310

8. ATP:D-ribose-5-phosphate diphosphotransferase, EC 2.7.6.1
   ATP + ribose-5-phosphate ⇌ AMP + H+ + PRPP  (cytosol)
   Genes: B1812_RS02995 or B1812_RS05045

9. D-Ribose 1,5-phosphomutase, EC 5.4.2.2, 5.4.2.7
   Ribose 1-phosphate ⇌ ribose-5-phosphate  (cytosol)

10. TRANSALDOL-RXN, EC 2.2.1.2
   Glyceraldehyde3-phosphate + Sedoheptulose7-phosphate ⇌ D-Erythrose4-phosphate + 6-O-phosphonato-beta-D-fructofuranose  (cytosol)

11. ATP:(R)-glycerate 2-phosphotransferase, EC 2.7.1.-, 2.7.1.165, 2.7.1.31
   ATP + Glycerate → ADP + H+ + 2-Phospho-D-glycerate  (cytosol)
   Genes: B1812_RS15805

12. Deoxyribokinase, EC 2.7.1.15
   ADP + H+ + deoxyribose-5-phosphate ⇌ ATP + Thyminose  (cytosol)
   Genes: B1812_RS12740

13. beta-D-Glucose-6-phosphate:NADP+ 1-oxoreductase, EC 1.1.1.49
   NADP + beta-D-Glucose 6-phosphate → NADPH + H+ + 6-phospho-D-glucono-1-5-lactone  (cytosol)

14. 6-Phospho-D-glucono-1,5-lactone lactonohydrolase, EC 3.1.1.31
   H2O + 6-phospho-D-glucono-1-5-lactone → H+ + 6-Phospho-D-gluconate  (cytosol)
   Genes: B1812_RS07665

15. 6-Phospho-D-gluconate:NADP+ 2-oxidoreductase (decarboxylating), EC 1.1.1.351, 1.1.1.44
   NADP + 6-Phospho-D-gluconate → NADPH + CO2 + D-Ribulose5-phosphate  (cytosol)
   Genes: B1812_RS07680 or B1812_RS07680

Genes: B1812_RS13895, B1812_RS08840, B1812_RS07665, B1812_RS07685, B1812_RS02995, B1812_RS05045, B1812_RS07680, B1812_RS17985, B1812_RS07690, B1812_RS02720, B1812_RS21315, B1812_RS21310, B1812_RS12740, B1812_RS15805

Subsystem: Pentose phosphate pathway